One subsystem of Path2Models BMID000000141959, a genome-scale metabolic model of Hyphomonas neptunium (strain ATCC 15444): 25 reactions and 21 genes.
The model assigns no subsystems; reactions are grouped by the KEGG pathway of their KEGG reaction, so a group may be only a fragment of its pathway. Arrows are two-way because the pipeline did not curate directions.

1. 5,10-Methylenetetrahydrofolate:dUMP C-methyltransferase, EC 2.1.1.45
   (6R)-5,10-methylenetetrahydrofolate + dUMP <=> dTMP + dihydrofolate(2-)  (intracellular)
   Genes: HNE_0459 or MetaCyc_GI69_459_MONOMER

2. 5,6,7,8-tetrahydrofolate:NAD+ oxidoreductase, EC 1.5.1.3
   H(+) + NADH(2-) + dihydrofolate(2-) <=> (6S)-5,6,7,8-tetrahydrofolate + NAD(+)  (intracellular)
   Genes: HNE_0463

3. dihydrofolate:NAD+ oxidoreductase, EC 1.5.1.3
   H(+) + NADH(2-) + folate <=> dihydrofolate(2-) + NAD(+)  (intracellular)
   Genes: HNE_0463

4. 5,6,7,8-tetrahydrofolate:NADP+ oxidoreductase, EC 1.5.1.3
   H(+) + dihydrofolate(2-) + NADPH <=> NADP(+) + (6S)-5,6,7,8-tetrahydrofolate  (intracellular)
   Genes: HNE_0463 or MetaCyc_GI69_463_MONOMER

5. dihydrofolate:NADP+ oxidoreductase, EC 1.5.1.3
   H(+) + NADPH + folate <=> dihydrofolate(2-) + NADP(+)  (intracellular)
   Genes: HNE_0463

6. 5-methyltetrahydrofolate:NADP+ oxidoreductase, EC 1.5.1.20, 1.7.99.5
   H(+) + (6R)-5,10-methylenetetrahydrofolate + NADPH <=> 5-methyltetrahydrofolate(2-) + NADP(+)  (intracellular)
   Genes: HNE_2103

7. 5-methyltetrahydrofolate:NAD+ oxidoreductase, EC 1.5.1.20
   H(+) + NADH(2-) + (6R)-5,10-methylenetetrahydrofolate <=> 5-methyltetrahydrofolate(2-) + NAD(+)  (intracellular)
   Genes: HNE_2103 or MetaCyc_GI69_2104_MONOMER

8. 5-methyltetrahydrofolate:ferredoxin oxidoreductase, EC 1.5.7.1
   2 H(+) + 2 reduced ferredoxin + (6R)-5,10-methylenetetrahydrofolate <=> 2 oxidized ferredoxin + 5-methyltetrahydrofolate(2-)  (intracellular)
   Genes: HNE_2103

9. 5-Methyltetrahydrofolate:L-homocysteine S-methyltransferase, EC 2.1.1.13, 2.1.1.14
   L-methionine zwitterion + (6S)-5,6,7,8-tetrahydrofolate <=> homocysteine zwitterion + 5-methyltetrahydrofolate(2-)  (intracellular)
   Genes: MetaCyc_GI69_2101_MONOMER

10. Trimethylsulfonium:tetrahydrofolate N-methyltransferase, EC 2.1.1.19
   H(+) + 5-methyltetrahydrofolate(2-) + dimethyl sulfide <=> trimethylsulfonium + (6S)-5,6,7,8-tetrahydrofolate  (intracellular)

11. 10-Formyltetrahydrofolate:5'-phosphoribosylglycinamide formyltransferase, EC 2.1.2.2
   H(+) + N(2)-formyl-N(1)-(5-phospho-D-ribosyl)glycinamide(2-) + (6S)-5,6,7,8-tetrahydrofolate <=> 10-formyltetrahydrofolate(2-) + N(1)-(5-phospho-D-ribosyl)glycinamide(1-)  (intracellular)
   Genes: HNE_2264 or HNE_3316 or HNE_3372 or MetaCyc_GI69_2265_MONOMER

12. 10-Formyltetrahydrofolate:5'-phosphoribosyl-5-amino-4-imidazolecarboxamide formyltransferase, EC 2.1.2.3
   10-formyltetrahydrofolate(2-) + 5-amino-1-(5-phospho-D-ribosyl)imidazole-4-carboxamide(2-) <=> 5-formamido-1-(5-phospho-D-ribosyl)imidazole-4-carboxamide(2-) + (6S)-5,6,7,8-tetrahydrofolate  (intracellular)
   Genes: HNE_3372 or HNE_2264 or HNE_3316 or MetaCyc_GI69_3373_MONOMER

13. 5,10-Methylenetetrahydrofolate:glycine hydroxymethyltransferase, EC 2.1.2.1
   (6R)-5,10-methylenetetrahydrofolate + H2O + glycine <=> L-serine + (6S)-5,6,7,8-tetrahydrofolate  (intracellular)
   Genes: HNE_2060 or HNE_2719 or MetaCyc_GI69_2061_MONOMER

14. S-aminomethyldihydrolipoylprotein:(6S)-tetrahydrofolate aminomethyltransferase (ammonia-forming), EC 2.1.2.10
   NH4(+) + dihydrolipoylprotein + (6R)-5,10-methylenetetrahydrofolate <=> (6S)-5,6,7,8-tetrahydrofolate + S(8)-aminomethyldihydrolipoylprotein  (intracellular)
   Genes: HNE_2719 or HNE_2060

15. 10-Formyltetrahydrofolate amidohydrolase, EC 3.5.1.10
   H2O + 10-formyltetrahydrofolate(2-) <=> H(+) + formate + (6S)-5,6,7,8-tetrahydrofolate  (intracellular)
   Genes: HNE_0787 or MetaCyc_GI69_787_MONOMER

16. Formate:tetrahydrofolate ligase (ADP-forming), EC 3.5.4.9, 6.3.4.3
   ATP + formate + (6S)-5,6,7,8-tetrahydrofolate <=> 10-formyltetrahydrofolate(2-) + ADP + phosphate  (intracellular)
   Genes: HNE_3316 or HNE_2264 or HNE_3372 or MetaCyc_GI69_3317_MONOMER

17. 5,10-Methenyltetrahydrofolate 5-hydrolase (decyclizing), EC 3.5.4.9, 6.3.4.3
   H2O + (6R)-5,10-methenyltetrahydrofolate <=> H(+) + 10-formyltetrahydrofolate(2-)  (intracellular)
   Genes: HNE_3253 or MetaCyc_GI69_3317_MONOMER or MetaCyc_GI69_3254_MONOMER

18. 10-Formyltetrahydrofolate:L-methionyl-tRNA N-formyltransferase, EC 2.1.2.9
   (6S)-5,6,7,8-tetrahydrofolate + N-formylmethionyl-tRNA(fMet) <=> 10-formyltetrahydrofolate(2-) + Met-tRNA(Met)  (intracellular)
   Genes: HNE_0513

19. R04326, EC 2.1.2.2
   H2O + N(1)-(5-phospho-D-ribosyl)glycinamide(1-) + (6R)-5,10-methenyltetrahydrofolate <=> 2 H(+) + N(2)-formyl-N(1)-(5-phospho-D-ribosyl)glycinamide(2-) + (6S)-5,6,7,8-tetrahydrofolate  (intracellular)
   Genes: HNE_2264

20. 5,6,7,8-tetrahydrofolate:NAD+ oxidoreductase, EC 1.5.1.3
   2 H(+) + 2 NADH(2-) + folate <=> (6S)-5,6,7,8-tetrahydrofolate + 2 NAD(+)  (intracellular)
   Genes: HNE_0463

21. 5,10-methylenetetrahydrofolate:NAD+ oxidoreductase, EC 1.5.1.15, 1.5.1.5
   (6R)-5,10-methylenetetrahydrofolate + NAD(+) <=> NADH(2-) + (6R)-5,10-methenyltetrahydrofolate  (intracellular)
   Genes: HNE_3253 or MetaCyc_GI69_3254_MONOMER

22. 5,10-methylenetetrahydrofolate:NADP+ oxidoreductase, EC 1.5.1.5
   (6R)-5,10-methylenetetrahydrofolate + NADP(+) <=> (6R)-5,10-methenyltetrahydrofolate + NADPH  (intracellular)
   Genes: HNE_3253 or MetaCyc_GI69_3317_MONOMER

23. S-Aminomethyldihydrolipoylprotein:(6S)-tetrahydrofolate aminomethyltransferase (ammonia-forming), EC 2.1.2.10
   H2O + (6R)-5,10-methenyltetrahydrofolate <=> H(+) + 5-Formyltetrahydrofolate  (intracellular)
   Genes: HNE_2719

24. 5,6,7,8-tetrahydrofolate:NADP+ oxidoreductase, EC 1.5.1.3
   2 H(+) + 2 NADPH + folate <=> 2 NADP(+) + (6S)-5,6,7,8-tetrahydrofolate  (intracellular)
   Genes: HNE_0463

25. 5,10-Methylenetetrahydrofolate:D-alanine 2-hydroxymethyltransferase, EC 2.1.2.7
   D-alanine zwitterion + (6R)-5,10-methylenetetrahydrofolate + H2O <=> 2-methylserine zwitterion + (6S)-5,6,7,8-tetrahydrofolate  (intracellular)
   Genes: HNE_2060 or HNE_2719

Subsystem: One carbon pool by folate